Pathway: Vancomycin resistance - Chlamydia trachomatis E/C599
KEGG pathway ctec01502
Organism: Chlamydia trachomatis E/C599 (Prokaryotes > Bacteria > Chlamydiota > Chlamydia)
Genes are placed on KEGG's reference pathway by orthology. The organism may not use every step.
Class: Human Diseases > Drug resistance: antimicrobial

Genes
- murC (EC599_8021): UDP-N-acetylmuramate--alanine ligase [K01921; EC 6.3.2.4]
- murF (EC599_7961): UDP-N-acetylmuramoyl-tripeptide--D-alanyl-D-ala nine ligase [K01929; EC 6.3.2.10]
- mraY (EC599_7971): phospho-N-acetylmuramoyl-pentapeptide-transfera se [K01000; EC 2.7.8.13]
- murG (EC599_8011): UDP-N-acetylglucosamine--N-acetylmuramyl-(penta peptide) pyrophosphoryl-undecaprenol N-acetylglucosamine transferase [K02563; EC 2.4.1.227]
